gln_o2 (SBRG/MetPath): Purine and Pyrimidine Biosynthesis
Organism: Escherichia coli str. K-12 substr. MG1655
25 reactions and 22 genes.

reaction | equation | compartment | EC | gene rule | PMID
Phosphoribosylaminoimidazole carboxylase (mutase rxn) | 5-amino-1-(5-phospho-D-ribosyl)imidazole-4-carboxylate <-> 5-phosphoribosyl-5-carboxyaminoimidazole | cytosol | 5.4.99.18 | purE | -
Aspartate carbamoyltransferase | L-Aspartate + Carbamoyl phosphate -> N-Carbamoyl-L-aspartate + H+ + Phosphate | cytosol | 2.1.3.2 | (pyrI and pyrB) or pyrB | -
Dihydroorotase | (S)-Dihydroorotate + H2O <-> N-Carbamoyl-L-aspartate + H+ | cytosol | 3.5.2.3 | pyrC | -
CTP synthase (glutamine) | ATP + L-Glutamine + H2O + UTP -> ADP + CTP + L-Glutamate + 2 H+ + Phosphate | cytosol | 6.3.4.2 | pyrG | -
Dihydoorotic acid dehydrogenase (quinone8) | (S)-Dihydroorotate + Ubiquinone-8 -> Orotate + Ubiquinol-8 | cytosol | - | pyrD | -
Orotate phosphoribosyltransferase | Orotidine 5'-phosphate + Diphosphate <-> Orotate + 5-Phospho-alpha-D-ribose 1-diphosphate | cytosol | 2.4.2.10 | pyrE | -
Glutamine phosphoribosyldiphosphate amidotransferase | L-Glutamine + H2O + 5-Phospho-alpha-D-ribose 1-diphosphate -> L-Glutamate + Diphosphate + 5-Phospho-beta-D-ribosylamine | cytosol | 2.4.2.14 | purF | -
Phosphoribosylglycinamide synthase | ATP + Glycine + 5-Phospho-beta-D-ribosylamine <-> ADP + N1-(5-Phospho-D-ribosyl)glycinamide + H+ + Phosphate | cytosol | 6.3.4.13 | purD | -
Phosphoribosylglycinamide formyltransferase | 10-Formyltetrahydrofolate + N1-(5-Phospho-D-ribosyl)glycinamide <-> N2-Formyl-N1-(5-phospho-D-ribosyl)glycinamide + H+ + 5,6,7,8-Tetrahydrofolate | cytosol | 2.1.2.2 | purN | -
Phosphoribosylformylglycinamidine synthase | ATP + N2-Formyl-N1-(5-phospho-D-ribosyl)glycinamide + L-Glutamine + H2O -> ADP + 2-(Formamido)-N1-(5-phospho-D-ribosyl)acetamidine + L-Glutamate + H+ + Phosphate | cytosol | 6.3.5.3 | purL | -
Phosphoribosylaminoimidazole synthase | ATP + 2-(Formamido)-N1-(5-phospho-D-ribosyl)acetamidine -> ADP + 5-amino-1-(5-phospho-D-ribosyl)imidazole + 2 H+ + Phosphate | cytosol | 6.3.3.1 | purM | -
Phosphoribosylaminoimidazole carboxylase | 5-amino-1-(5-phospho-D-ribosyl)imidazole + ATP + Bicarbonate -> 5-phosphoribosyl-5-carboxyaminoimidazole + ADP + H+ + Phosphate | cytosol | 6.3.4.18 | purK | -
Phosphoribosylaminoimidazolecarboxamide formyltransferase | 10-Formyltetrahydrofolate + 5-Amino-1-(5-Phospho-D-ribosyl)imidazole-4-carboxamide <-> 5-Formamido-1-(5-phospho-D-ribosyl)imidazole-4-carboxamide + 5,6,7,8-Tetrahydrofolate | cytosol | 2.1.2.3 | purH | -
IMP cyclohydrolase | H2O + IMP <-> 5-Formamido-1-(5-phospho-D-ribosyl)imidazole-4-carboxamide | cytosol | 2.1.2.3, 3.5.4.10 | purH | -
GAR transformylase-T | ATP + Formate + N1-(5-Phospho-D-ribosyl)glycinamide -> ADP + N2-Formyl-N1-(5-phospho-D-ribosyl)glycinamide + H+ + Phosphate | cytosol | 2.1.2, 2.1.2.- | purT | -
Dihydroorotic acid (menaquinone-8) | (S)-Dihydroorotate + Menaquinone 8 -> Menaquinol 8 + Orotate | cytosol | - | pyrD | -
Orotidine-5'-phosphate decarboxylase | H+ + Orotidine 5'-phosphate -> CO2 + UMP | cytosol | 4.1.1.23 | pyrF | -
Phosphoribosylaminoimidazolesuccinocarboxamide synthase | 5-amino-1-(5-phospho-D-ribosyl)imidazole-4-carboxylate + L-Aspartate + ATP -> (S)-2-[5-Amino-1-(5-phospho-D-ribosyl)imidazole-4-carboxamido]succinate + ADP + H+ + Phosphate | cytosol | 6.3.2.6 | purC | -
Adenylosuccinate lyase | (S)-2-[5-Amino-1-(5-phospho-D-ribosyl)imidazole-4-carboxamido]succinate <-> 5-Amino-1-(5-Phospho-D-ribosyl)imidazole-4-carboxamide + Fumarate | cytosol | 4.3.2.2 | purB | -
Adenylsuccinate lyase | N6-(1,2-Dicarboxyethyl)-AMP <-> AMP + Fumarate | cytosol | 4.3.2.2 | purB | -
Fumarate dependent DHORD | (S)-Dihydroorotate + Fumarate -> Orotate + Succinate | cytosol | 1.3.98.1 | - | -
Adenylosuccinate synthase | L-Aspartate + GTP + IMP -> N6-(1,2-Dicarboxyethyl)-AMP + GDP + 2 H+ + Phosphate | cytosol | 6.3.4.4 | purA | -
GMP reductase | GMP + 2 H+ + NADPH -> IMP + NADP+ + Ammonium | cytosol | 1.7.1.7 | guaC | -
IMP dehydrogenase | H2O + IMP + NAD+ -> H+ + NADH + Xanthosine 5'-phosphate | cytosol | 1.1.1.205 | guaB | -
GMP synthase | ATP + L-Glutamine + H2O + Xanthosine 5'-phosphate -> AMP + L-Glutamate + GMP + 2 H+ + Diphosphate | cytosol | 6.3.5.2 | guaA | -